reduced_model_S40 (LewisLabUCSD/iCHO3K): TRYPTOPHAN METABOLISM
Organism: an organism or community that the file does not name
24 reactions and 46 genes.

1. 3-Hydroxy-L-kynurenine:2-oxoglutarate aminotransferase (3HKYNAKGATm), EC 2.6.1.7
   2-oxoglutarate + 3-hydroxy-l-kynurenine → l-glutamate(1-) + 4-(2-amino-3-hydroxyphenyl)-2,4-dioxobutanoate  (mitochondrion)
   Genes: Got2 or LOC100771752 or Kyat3 or Kyat1

2. Spontaneous reaction (r0647m)
   4-(2-amino-3-hydroxyphenyl)-2,4-dioxobutanoate ⇌ h2o + xanthurenic acid  (mitochondrion)

3. Kynurenine-Oxoglutarate Transaminase (RE2349M)
   2-oxoglutarate + 3-hydroxy-l-kynurenine ⇌ h2o + l-glutamate(1-) + xanthurenic acid  (mitochondrion)
   Genes: Aadat

4. Kynurenine-Oxoglutarate Transaminase (RE1233M)
   2-oxoglutarate + l-kynurenine ⇌ h2o + l-glutamate(1-) + kynurenate  (mitochondrion)
   Genes: Kyat3 or Kyat1

5. 4-(2-Aminophenyl)-2,4-dioxobutanoate dehydratase (mitochondrial) (KYNATESYNm)
   4-(2-aminophenyl)-2,4-dioxobutanoate ⇌ h2o + kynurenate  (mitochondrion)

6. 5-Hydroxyindoleacetaldehyde:oxygen oxidoreductase (5HOXINDACTO2OX), EC 1.2.3.1
   h2o + o2 + 5-hydroxyindoleacetaldehyde → H+ + hydrogen peroxide + 5-hydroxyindoleacetate  (cytosol)
   Genes: LOC100759157 or LOC100760212 or LOC100765484 or LOC113830655 or LOC100760504

7. 5-Hydroxyindoleacetaldehyde:NAD+ oxidoreductase Tryptophan metabolism EC:1.2.1.3 (5HOXINDACTOX)
   h2o + NAD+ + 5-hydroxyindoleacetaldehyde ⇌ 2 H+ + NADH + 5-hydroxyindoleacetate  (cytosol)
   Genes: Aldh7a1 or LOC100757658 or Aldh1b1

8. acetyl-CoA C-acetyltransferase (ACACT1r), EC 2.3.1.9
   2 acetyl-coa ⇌ CoA + acetoacetyl-coa  (cytosol)
   Genes: LOC100760000 or LOC103163371

9. acetyl-CoA C-acetyltransferase, mitochondrial (ACACT1rm)
   2 acetyl-coa ⇌ CoA + acetoacetyl-coa  (mitochondrion)
   Genes: (Hadha and Hadhb) or Acat1 or LOC103163371

10. 3-hydroxyacyl-CoA dehydrogenase (acetoacetyl-CoA) (mitochondria) (HACD1m), EC 1.1.1.35
   H+ + NADH + acetoacetyl-coa ⇌ NAD+ + (s)-3-hydroxybutanoyl-coa  (mitochondrion)
   Genes: Hsd17b10 or Hadh or (Hadha and Hadhb)

11. 3-hydroxyacyl-CoA dehydratase (3-hydroxybutanoyl-CoA) (mitochondria) (ECOAH1m), EC 4.2.1.150, 4.2.1.17, 4.2.1.55
   (s)-3-hydroxybutanoyl-coa ⇌ h2o + crotonoyl-coa  (mitochondrion)
   Genes: Auh or (Hadha and Hadhb) or Echs1

12. Glutaryl Coenzyme A: (Acceptor) 2, 3-Oxidoreductase (Decarboxylating) (r0541)
   H+ + ubiquinone-10 + glutaryl coenzyme a ⇌ co2 + ubiquinol-10 + crotonoyl-coa  (mitochondrion)
   Genes: Gcdh

13. aldehyde dehydrogenase (indole-3-acetaldehyde, NAD), mitochondrial (ALDD20xm), EC 1.2.1.3
   h2o + NAD+ + indole 3 acetaldehyde c10h9no → 2 H+ + NADH + indole 3 acetate c10h8no2  (mitochondrion)
   Genes: Aldh1b1 or Aldh4a1 or Aldh2

14. glutaryl-CoA dehydrogenase (mitochondria) (GLUTCOADHm), EC 1.3.8.6, 1.3.99.7
   H+ + FAD + glutaryl coenzyme a → co2 + FADH2 + crotonoyl-coa  (mitochondrion)
   Genes: Gcdh

15. 3-hydroxyacyl-CoA dehydrogenase (acetoacetyl-CoA) (peroxisome) (HACD1x), EC 1.1.1.35
   H+ + NADH + acetoacetyl-coa ⇌ NAD+ + (s)-3-hydroxybutanoyl-coa  (peroxisome)
   Genes: Ehhadh or Hsd17b4

16. 3-hydroxyacyl-CoA dehydratase (3-hydroxybutanoyl-CoA) (perioxisome) (ECOAH1x), EC 4.2.1.150, 4.2.1.17, 4.2.1.55
   (s)-3-hydroxybutanoyl-coa ⇌ h2o + crotonoyl-coa  (peroxisome)
   Genes: Ehhadh or Hsd17b4 or Ech1

17. kynurenine 3-monooxygenase (KYN3OX), EC 1.14.13.9
   H+ + o2 + NADPH + l-kynurenine → h2o + NADP+ + 3 hydroxy l kynurenine c10h12n2o4  (cytosol)
   Genes: Kmo

18. 3-Hydroxy-L-kynurenine hydrolase (HKYNH), EC 3.7.1.3
   h2o + 3 hydroxy l kynurenine c10h12n2o4 → l-alanine + 3 hydroxyanthranilate c7h7no3  (cytosol)
   Genes: LOC100771448

19. 3-hydroxyanthranilate 3,4-dioxygenase (3HAO), EC 1.13.11.6
   o2 + 3 hydroxyanthranilate c7h7no3 → H+ + 2 amino 3 carboxymuconate semialdehyde c7h6no5  (cytosol)
   Genes: Haao

20. Quinolinate Synthase (Eukaryotic) (QUILSYN)
   2 amino 3 carboxymuconate semialdehyde c7h6no5 → H+ + h2o + quinolinic acid  (cytosol)

21. L-Kynurenine:2-oxoglutarate aminotransferase, mitochondrial (KYNAKGATm), EC 2.6.1.7
   2-oxoglutarate + l-kynurenine → l-glutamate(1-) + 4-(2-aminophenyl)-2,4-dioxobutanoate  (mitochondrion)
   Genes: Got2 or LOC100771752 or Kyat3 or Kyat1

22. L-Tryptophan decarboxy-lyase (LTDCL), EC 4.1.1.28
   H+ + l-tryptophan → co2 + tryptamine cytosol  (cytosol)
   Genes: Ddc

23. Tryptamine:oxygen oxidoreductase(deaminating)(flavin-containing) (TRYPTAOX), EC 1.4.3.21, 1.4.3.22, 1.4.3.4
   h2o + o2 + tryptamine cytosol → ammonium + hydrogen peroxide + indole 3 acetaldehyde c10h9no  (cytosol)
   Genes: Maob or LOC100763954 or LOC100760815 or Aoc2

24. aldehyde dehydrogenase (indole-3-acetaldehyde, NAD) (ALDD20x), EC 1.2.1.3
   h2o + NAD+ + indole 3 acetaldehyde c10h9no → 2 H+ + NADH + indole 3 acetate c10h8no2  (cytosol)
   Genes: LOC100756470 or LOC100757371 or Aldh7a1 or Aldh1a2 or LOC100757658 or Aldh3b2 or Aldh1a2 or LOC100755596 or LOC100761706 or LOC100768367 or LOC100768654 or Aldh1a2 or Aldh9a1 or Aldh1a3